Gut microbiome atlas model msp_0157: Retinol metabolism
Organism: Klebsiella aerogenes (metagenomic species pangenome msp_0157)
3 reactions.
The model file names no subsystems; reactions are grouped by the subsystem or pathway that their identifiers have in BiGG, VMH, KEGG or MetaCyc, so a group may be only a fragment of its pathway.

1. Retinol:NAD+ oxidoreductase (rxn01530), EC 1.1.1.105, 1.1.1.1
   NADH + H+ + Retinal => NAD + Retinol  (cytosol)

2. retinol: NADP+ oxidoreductase (rxn11890), EC 1.1.1.-, 1.1.1.300
   NADPH + H+ + Retinal => NADP + Retinol  (cytosol)

3. rxn11894, EC 1.1.1.-
   NADP + 9-cis-Retinol <=> NADPH + H+ + 9-cis-Retinal  (cytosol)